One subsystem of 1338035.3 (emmamglass/PATHGENN), a genome-scale metabolic model of Campylobacter jejuni 32488: 18 reactions and 21 genes.
The model file names no subsystems; reactions are grouped by the subsystem or pathway that their identifiers have in BiGG, VMH, KEGG or MetaCyc, so a group may be only a fragment of its pathway.
Identifiers like peg:E5R92_00700 are KEGG genes, often of other species, which seem to stand in for this genome's matching genes.

reaction | equation | compartment | EC | gene rule | PMID
L-Arogenate hydro-lyase (decarboxylating) | Pretyrosine + H+ → L-Phenylalanine + H2O + CO2 | cytosol | 4.2.1.51, 4.2.1.91 | peg:E5R92_00700 or pub:SAR11_1068 or ror:RORB6_24320 or cjz:M635_05880 or mgry:MSR1_10190 | -
Shikimate 5-Dehydrogenase | Shikimate + NADP ⇌ 3-Dehydroshikimate + NADPH + H+ | cytosol | 1.1.1.25, 1.1.1.282 | cji:CJSA_0378 | -
3-DEHYDROQUINATE-DEHYDRATASE-RXN | 5-Dehydroquinate ⇌ H2O + 3-Dehydroshikimate | cytosol | 4.2.1.10 | cje:Cj0066c | -
ATP:shikimate 3-phosphotransferase | ATP + Shikimate ⇌ ADP + H+ + 3-phosphoshikimate | cytosol | 2.7.1.71 | cjl:PJ17_01880 | -
3-Phosphoshikimate 1-Carboxyvinyltransferase | 3-phosphoshikimate + Phosphoenolpyruvate → 5-O--1-Carboxyvinyl-3-phosphoshikimate + Phosphate | cytosol | 2.5.1.19 | cje:Cj0895c | -
Chorismate Synthase | 5-O--1-Carboxyvinyl-3-phosphoshikimate → Phosphate + Chorismate | cytosol | 4.2.3.5 | cje:Cj1634c | -
Chorismate Mutase | Chorismate → Prephenate | cytosol | 5.4.99.5 | cjz:M635_05880 | -
Prephenate Dehydratase | Prephenate + H+ → Phenylpyruvate + H2O + CO2 | cytosol | 4.2.1.51, 4.2.1.91 | peg:E5R92_00700 or pub:SAR11_1068 or ror:RORB6_24320 or cjz:M635_05880 or mgry:MSR1_10190 | -
Prephenate Dehydrogenase | NAD + Prephenate → p-hydroxyphenylpyruvate + NADH + CO2 | cytosol | 1.3.1.12 | cju:C8J_0123 | -
ANS | L-Glutamine + Chorismate → Anthranilate + Pyruvate + L-Glutamate + H+ | cytosol | 4.1.3.27 | cje:Cj0345 or fgu:SD28_04440 or cjj:CJJ81176_0370 | -
ANPRT | Anthranilate + PRPP → N-5-phosphoribosyl-anthranilate + PPi + H+ | cytosol | 2.4.2.18 | daa:AKL17_1428 or cjj:CJJ81176_0370 | -
Pra Isomerase | N-5-phosphoribosyl-anthranilate ⇌ 1-(2-carboxyphenylamino)-1-deoxyribulose 5-phosphate | cytosol | 5.3.1.24 | cje:Cj0347 | -
1-(2-Carboxyphenylamino)-1-deoxy-D-ribulose-5-phosphate | 1-(2-carboxyphenylamino)-1-deoxyribulose 5-phosphate + H+ → H2O + CO2 + Indoleglycerol phosphate | cytosol | 4.1.1.48 | cje:Cj0498 | -
(1S,2R)-1-C-(Indol-3-Yl)Glycerol 3-Phosphate D-Glyceraldehyde-3-Phosphate-Lyase | Indoleglycerol phosphate ⇌ Glyceraldehyde3-phosphate + indol | cytosol | 4.1.2.8, 4.2.1.20 | cje:Cj0348 or cje:Cj0349 | -
L-Serine hydro-lyase (adding indoleglycerol-phosphate) | L-Serine + indol → L-Tryptophan + H2O | cytosol | 4.2.1.122, 4.2.1.20 | cje:Cj0348 or cje:Cj0349 | -
Chorismate Pyruvate-Lyase (Amino-Accepting; Anthranilate-Forming) | NH3 + Chorismate → H2O + Pyruvate + H+ + Anthranilate | cytosol | 4.1.3.27 | cje:Cj0345 or fgu:SD28_04440 or cjj:CJJ81176_0370 | -
Dahpsyn-Rxn.N | H2O + Phosphoenolpyruvate + D-Erythrose4-phosphate → DAHP + Phosphate | cytosol | 2.5.1.54, 4.1.2.15 | cje:Cj0716 | -
3-Dehydroquinate-Synthase-Rxn.D | DAHP → Phosphate + 5-Dehydroquinate | cytosol | 4.2.3.4 | cjz:M635_00505 | -

Subsystem: Phenylalanine, tyrosine and tryptophan biosynthesis